Cardiolipin Biosynthesis CL(18:2(9Z,12Z)/14:0/16:1(9Z)/18:0) (SMP0294258, PW299885)

Organism: Mus musculus
Category: Metabolite Pathway / Metabolic
Propagated by homology from PW218350

Summary:
Cardiolipin (CL) is an important component of the inner mitochondrial membrane where it constitutes about 20% of the total lipid composition. It is essential for the optimal function of numerous enzymes that are involved in mitochondrial energy metabolism (Wikipedia). Cardiolipin biosynthesis occurs mainly in the mitochondria, but there also exists an alternative synthesis route for CDP-diacylglycerol that takes place in the endoplasmic reticulum. This second route may supplement this pathway. All membrane-localized enzymes are coloured dark green in the image. First, dihydroxyacetone phosphate (or glycerone phosphate) from glycolysis is used by the cytosolic enzyme glycerol-3-phosphate dehydrogenase [NAD(+)] to synthesize sn-glycerol 3-phosphate. Second, the mitochondrial outer membrane enzyme glycerol-3-phosphate acyltransferase esterifies an acyl-group to the sn-1 position of sn-glycerol 3-phosphate to form 1-acyl-sn-glycerol 3-phosphate (lysophosphatidic acid or LPA). Third, the enzyme 1-acyl-sn-glycerol-3-phosphate acyltransferase converts LPA into phosphatidic acid (PA or 1,2-diacyl-sn-glycerol 3-phosphate) by esterifying an acyl-group to the sn-2 position of the glycerol backbone. PA is then transferred to the inner mitochondrial membrane to continue cardiolipin synthesis. Fourth, magnesium-dependent phosphatidate cytidylyltransferase catalyzes the conversion of PA into CDP-diacylglycerol. Fifth, CDP-diacylglycerol--glycerol-3-phosphate 3-phosphatidyltransferase synthesizes phosphatidylglycerophosphate (PGP). Sixth, phosphatidylglycerophosphatase and protein-tyrosine phosphatase dephosphorylates PGP to form phosphatidylglycerol (PG). Last, cardiolipin synthase catalyzes the synthesis of cardiolipin by transferring a phosphatidyl group from a second CDP-diacylglycerol to PG. It requires a divalent metal cation cofactor.

Reactions among these elements:
1. Dihydroxyacetone phosphate + NADH => Glycerol 3-phosphate + NAD; catalysed by Glycerol-3-phosphate dehydrogenase [NAD(+)], cytoplasmic (Gpd1)
2. Linoleoyl-CoA + Glycerol 3-phosphate => Coenzyme A + LysoPA(18:2(9Z,12Z)/0:0); catalysed by Glycerol-3-phosphate acyltransferase (Gpam), glycerol-3-phosphate acyltransferase

Proteins:
Glycerol-3-phosphate dehydrogenase [NAD(+)], cytoplasmic (Gpd1, P13707); Glycerol-3-phosphate dehydrogenase [NAD(+)], cytoplasmic (Gpd1, Q5DTS5); 1-Acyl-sn-glycerol-3-phosphate acyltransferase epsilon (Agpat5, Q9D1E8); 1-acyl-sn-glycerol-3-phosphate acyltransferase epsilon (Agpat5, Q8CGN6); Phosphatidate cytidylyltransferase 2 (Cds2, Q99L43); Phosphatidate cytidylyltransferase 2 (Cds2, Q6NSU1); CDP-diacylglycerol--glycerol-3-phosphate 3-phosphatidyltransferase, mitochondrial (Pgs1, Q8BHF7); CDP-diacylglycerol--glycerol-3-phosphate 3-phosphatidyltransferase, mitochondrial (Pgs1, Q8R4R7); Phosphatidylglycerophosphatase and protein-tyrosine phosphatase 1 (Ptpmt1, Q66GT5); Phosphatidylglycerophosphatase and protein-tyrosine phosphatase 1 (Ptpmt1, Q9D622); Glycerol-3-phosphate acyltransferase; Cardiolipin synthase

Genes in the diagram:
Gpam, Crls1

Metabolites:
CDP-DG(16:1(9Z)/18:0); Coenzyme A; Cytidine monophosphate; Cytidine triphosphate; Dihydroxyacetone phosphate; Glycerol 3-phosphate; Hydrogen Ion; Linoleoyl-CoA; LysoPA(18:2(9Z,12Z)/0:0); NAD; NADH; PA(18:2(9Z,12Z)/14:0); PG(16:0/16:0); Phosphate; Pyrophosphate; Tetradecanoyl-CoA ; Water

References:
PMID 3027100, PMID 3755721, PMID 3015943, PMID 1721057, PMID 16682971, PMID 16141072